Valine, leucine, and isoleucine metabolism in an organism or community that the file does not name
Subsystem of NP_bin_1_pep (JianfengLiu1/Biohydrogen_GEMs_iMeta), a genome-scale metabolic model of an organism or community that the file does not name. It holds 10 reactions and 6 genes.
The model file names no subsystems; reactions are grouped by the subsystem or pathway that their identifiers have in BiGG, VMH, KEGG or MetaCyc, so a group may be only a fragment of its pathway.

reaction | equation | compartment | EC | gene rule | PMID
Isoleucine transaminase | 2-Oxoglutarate + L-Isoleucine ⇌ (S)-3-Methyl-2-oxopentanoate + L-Glutamate | cytosol | 2.6.1.42 | NP_bin_1_GM001120 | -
Leucine transaminase | 2-Oxoglutarate + L-Leucine ⇌ 4-Methyl-2-oxopentanoate + L-Glutamate | cytosol | 2.6.1.42, 2.6.1.6, 2.6.1.67 | NP_bin_1_GM001120 | -
Valine transaminase | 2-Oxoglutarate + L-Valine ⇌ 3-Methyl-2-oxobutanoate + L-Glutamate | cytosol | 2.6.1.42, 2.6.1.6 | NP_bin_1_GM001120 | -
2-isopropylmalate synthase | 3-Methyl-2-oxobutanoate + Acetyl-CoA + H2O → 3-Carboxy-3-hydroxy-4-methylpentanoate + CoA + H+ | cytosol | 2.3.3.13 | NP_bin_1_GM000125 or NP_bin_1_GM000580 | -
2-isopropylmalate hydratase | 2-Isopropylmaleate + H2O ⇌ 3-Carboxy-3-hydroxy-4-methylpentanoate | cytosol | 4.2.1.33 | NP_bin_1_GM000123 or NP_bin_1_GM000124 or (NP_bin_1_GM000123 and NP_bin_1_GM000124) | -
Valine dehydrogenase | H2O + NAD+ + L-Valine ⇌ 3-Methyl-2-oxobutanoate + H+ + NADH + Ammonium | cytosol | 1.4.1.23, 1.4.1.9 | - | -
3-isopropylmalate dehydrogenase | 3-Carboxy-2-hydroxy-4-methylpentanoate + NAD+ → 3-Carboxy-4-methyl-2-oxopentanoate + H+ + NADH | cytosol | 1.1.1.85 | NP_bin_1_GM000122 | -
2-Oxo-4-methyl-3-carboxypentanoate decarboxylation | 3-Carboxy-4-methyl-2-oxopentanoate + H+ → 4-Methyl-2-oxopentanoate + CO2 | cytosol | 1.1.1.85 | NP_bin_1_GM000122 (can also be spontaneous) | -
3-isopropylmalate dehydratase | 3-Carboxy-2-hydroxy-4-methylpentanoate ⇌ 2-Isopropylmaleate + H2O | cytosol | 4.2.1.33 | NP_bin_1_GM000123 or NP_bin_1_GM000124 or (NP_bin_1_GM000123 and NP_bin_1_GM000124) | -
Isovaleryl CoA synthetase | 3-Methylbutanoic acid + ATP + CoA → AMP + Isovaleryl-CoA + Diphosphate | cytosol | - | - | -